Sulfur metabolism in Clostridium perfringens str 13
Subsystem of AGORA2 Clostridium perfringens str 13, a genome-scale metabolic model of Clostridium perfringens str 13, version 2.01. It holds 6 reactions and 13 genes.

1. thiol-containing-reductant:hydroperoxide oxidoreductase (H2O2OR)
   2 Aryl thiol + Hydroperoxide <-> H2O + alcohol + Oxidized thiol-containing reductant (R-S-S-R)  (cytosol)
   Genes: WP_011009712.1 or WP_041707697.1

2. 2-mercaptoethanesulfonate,acetoacetate:NADP+ oxidoreductase (MESAAOR)
   Acetoacetate + Coenzyme M + NADP+ <-> CO2 + NADPH + 2-(2-Oxopropylthio)ethanesulfonate  (cytosol)
   Genes: trxB

3. Thioredoxin reductase (EC 1.8.1.9) (TRDRr)
   H+ + NADPH + Oxidized thioredoxin <-> NADP+ + Reduced thioredoxin  (cytosol)
   Genes: WP_011010029.1 or CPE_RS12240 or I6G60_RS03310 or CPE_RS12665
   MetaNetX MNXR84310

4. Thiosulfate thiol sulfurtransferase (TSULST)
   2 Reduced glutathione + thiosulfate(2-) <-> Oxidized glutathione + Hydrogen sulfide + Sulfite  (cytosol)
   Genes: CPE_RS09180 or WP_003469689.1 or WP_011010435.1 or CPE_RS13825 or CPE_RS07620
   MetaNetX MNXR84885

5. Sulfite reductase (ferredoxin) (FXXRDO), EC 1.8.7.1
   3 Oxidized ferredoxin + 3 H2O + Hydrogen sulfide <-> 3 Reduced ferredoxin + 2 H+ + Sulfite  (cytosol)
   Genes: CPE_RS03125
   MetaNetX MNXR84814

6. AMP,sulfite:(FAD) oxidoreductase, irreversible (AMPSO3OXi)
   AMP + FAD + 2 H+ + Sulfite -> 5-adenylyl sulfate(2-) + FADH2  (cytosol)

Genes: CPE_RS03125, WP_011009712.1, WP_041707697.1, trxB, WP_011010029.1, CPE_RS12240, I6G60_RS03310, CPE_RS12665, CPE_RS09180, WP_003469689.1, WP_011010435.1, CPE_RS13825, CPE_RS07620